AGORA2 Streptococcus mutans TCI 196: Vitamin B6 metabolism
Organism: Streptococcus mutans TCI 196
7 reactions and 8 genes.

1. Erythrose 4-phosphate dehydrogenase, EC 1.2.1.72
   D-Erythrose 4-phosphate + Water + Nicotinamide adenine dinucleotide <=> 4-Phospho-D-erythronate + 2 proton + Nicotinamide adenine dinucleotide - reduced  (cytosol)
   Genes: K9M_RS0101530

2. Pyridoxine biosynthesis glutamine amidotransferase, EC 2.4.2.-
   Glyceraldehyde 3-phosphate + L-glutamine + D-ribulose 5-phosphate(2-) => L-glutamate + 3 Water + proton + hydrogenphosphate + Pyridoxal 5-phosphate  (cytosol)

3. O-Phospho-4-hydroxy-L-threonine:2-oxoglutarate aminotransferase, EC 2.6.1.52
   L-glutamate + 2-Oxo-3-hydroxy-4-phosphobutanoate <=> 2-Oxoglutarate + O-Phospho-4-hydroxy-L-threonine  (cytosol)
   Genes: WP_002268999.1 or K9M_RS0107370

4. 4-Hydroxy-L-threonine synthase, EC 4.2.3.1
   Water + O-Phospho-4-hydroxy-L-threonine => 4-Hydroxy-L-threonine + hydrogenphosphate  (cytosol)
   Genes: K9M_RS0100320 or WP_002263406.1

5. Pyridoxamine Kinase, EC 2.7.1.35
   ATP + Pyridoxamine => ADP + proton + Pyridoxamine 5-phosphate  (cytosol)
   Genes: K9M_RS0104255 or (thrB or K9M_RS0104300)

6. Pyridoxal Kinase, EC 2.7.1.35
   ATP + Pyridoxal => ADP + proton + Pyridoxal 5-phosphate  (cytosol)
   Genes: K9M_RS0104255 or (thrB or K9M_RS0104300)

7. Pyridoxine Kinase, EC 2.7.1.35
   ATP + Pyridoxine => ADP + proton + Pyridoxine 5-phosphate  (cytosol)
   Genes: K9M_RS0104255 or (K9M_RS0104300 or thrB)

Genes: K9M_RS0100320, WP_002263406.1, K9M_RS0101530, WP_002268999.1, K9M_RS0107370, K9M_RS0104255, thrB, K9M_RS0104300